AGORA2 Escherichia coli KTE103: Vitamin B6 metabolism
Organism: Escherichia coli KTE103
15 reactions and 20 genes.

- D-Erythrose 4-phosphate + H2O + NAD+ <-> 4-Phospho-D-erythronate + 2 H+ + NADH in the cytosol. Erythrose 4-phosphate dehydrogenase (EC 1.2.1.72), encoded by 1182702.3.2286.peg.
- 4-Phospho-D-erythronate + NAD+ <-> H+ + NADH + 2-Oxo-3-hydroxy-4-phosphobutanoate in the cytosol. Erythronate 4-phosphate (4per) dehydrogenase (EC 1.1.1.290), encoded by 1182702.3.3283_3.peg or 1182702.3.3953_4.peg.
- L-glutamate + 2-Oxo-3-hydroxy-4-phosphobutanoate <-> 2-Oxoglutarate + O-Phospho-4-hydroxy-L-threonine in the cytosol. O-Phospho-4-hydroxy-L-threonine:2-oxoglutarate aminotransferase (EC 2.6.1.52), encoded by 1182702.3.1650.peg.
- H2O + O-Phospho-4-hydroxy-L-threonine -> 4-Hydroxy-L-threonine + phosphate in the cytosol. 4-Hydroxy-L-threonine synthase (EC 4.2.3.1), encoded by A1WQ_RS20875 or WP_000781071.1.
- NAD+ + O-Phospho-4-hydroxy-L-threonine <-> 2-Amino-3-oxo-4-phosphonooxybutyrate + H+ + NADH in the cytosol. NAD-dependent threonine 4-phosphate dehydrogenase (EC 1.1.1.262), encoded by 1182702.3.764_6.peg.
- 2-Amino-3-oxo-4-phosphonooxybutyrate + H+ -> 3-Amino-2-oxopropyl phosphate + CO2 in the cytosol. 4-hydroxythreonine-4-phosphate dehydrogenase (EC 1.1.1.262), encoded by WP_000241260.1 or A1WQ_RS20645.
- 3-Amino-2-oxopropyl phosphate + 1-deoxy-D-xylulose 5-phosphate -> 2 H2O + H+ + Pyridoxine 5-phosphate + phosphate in the cytosol. pyridoxine 5-phosphate synthase (EC 2.6.99.2), encoded by 1182702.3.3644.peg.
- O2 + Pyridoxine 5-phosphate -> Hydrogen peroxide + Pyridoxal 5-phosphate in the cytosol. Pyridoxine 5-Phosphate Oxidase (EC 1.4.3.5), encoded by 1182702.3.2488.peg.
- H2O + Pyridoxal 5-phosphate -> phosphate + Pyridoxal in the cytosol. Pyridoxal 5-Phosphate Phosphatase (EC 3.1.3.74), encoded by 1182702.3.1502_16.peg.
- ATP + Pyridoxal -> ADP + H+ + Pyridoxal 5-phosphate in the cytosol. Pyridoxal Kinase (EC 2.7.1.35), encoded by 1182702.3.2486_11.peg or 1182702.3.3431_11.peg.
- NAD+ + Pyridoxine 5-phosphate -> H+ + NADH + Pyridoxal 5-phosphate in the cytosol. pyridoxine 5-phosphate oxidase (anaerboic (EC 1.4.3.5), no gene assigned.
- NAD+ + O-Phospho-4-hydroxy-L-threonine <-> 3-Amino-2-oxopropyl phosphate + CO2 + NADH in the cytosol. 4-(phosphonooxy)threonine:NAD oxidoreductase, encoded by WP_000241260.1 or A1WQ_RS20645.
- ATP + Pyridoxamine -> ADP + H+ + Pyridoxamine 5-phosphate in the cytosol. Pyridoxamine Kinase (EC 2.7.1.35), encoded by (A1WQ_RS08255 or A1WQ_RS12665 or WP_000789751.1) or (WP_000241660.1 or A1WQ_RS20880).
- H2O + O2 + Pyridoxamine 5-phosphate -> Hydrogen peroxide + Ammonium + Pyridoxal 5-phosphate in the cytosol. Pyridoxamine 5-Phosphate Oxidase (EC 1.4.3.5), encoded by A1WQ_RS12655.
- ATP + Pyridoxine -> ADP + H+ + Pyridoxine 5-phosphate in the cytosol. Pyridoxine Kinase (EC 2.7.1.35), encoded by (WP_000789751.1 or A1WQ_RS12665 or A1WQ_RS08255) or (WP_000241660.1 or A1WQ_RS20880).

Genes: A1WQ_RS20875, WP_000781071.1, WP_000241260.1, A1WQ_RS20645, 1182702.3.2286.peg, 1182702.3.1650.peg, 1182702.3.2488.peg, 1182702.3.3644.peg, 1182702.3.3283_3.peg, 1182702.3.3953_4.peg, 1182702.3.764_6.peg, A1WQ_RS12655, A1WQ_RS08255, A1WQ_RS12665, WP_000789751.1, WP_000241660.1, A1WQ_RS20880, 1182702.3.2486_11.peg, 1182702.3.3431_11.peg, 1182702.3.1502_16.peg